# Cardiolipin Biosynthesis CL(a-13:0/a-17:0/a-13:0/a-17:0)[rac] (SMP0418695)

Organism: Mus musculus
Category: Metabolite Pathway / Metabolic

## Description
Cardiolipin (CL) is an important component of the inner mitochondrial membrane where it constitutes about 20% of the total lipid composition. It is essential for the optimal function of numerous enzymes that are involved in mitochondrial energy metabolism (Wikipedia). Cardiolipin biosynthesis occurs mainly in the mitochondria, but there also exists an alternative synthesis route for CDP-diacylglycerol that takes place in the endoplasmic reticulum. This second route may supplement this pathway. All membrane-localized enzymes are coloured dark green in the image. First, dihydroxyacetone phosphate (or glycerone phosphate) from glycolysis is used by the cytosolic enzyme glycerol-3-phosphate dehydrogenase [NAD(+)] to synthesize sn-glycerol 3-phosphate. Second, the mitochondrial outer membrane enzyme glycerol-3-phosphate acyltransferase esterifies an acyl-group to the sn-1 position of sn-glycerol 3-phosphate to form 1-acyl-sn-glycerol 3-phosphate (lysophosphatidic acid or LPA). Third, the enzyme 1-acyl-sn-glycerol-3-phosphate acyltransferase converts LPA into phosphatidic acid (PA or 1,2-diacyl-sn-glycerol 3-phosphate) by esterifying an acyl-group to the sn-2 position of the glycerol backbone. PA is then transferred to the inner mitochondrial membrane to continue cardiolipin synthesis. Fourth, magnesium-dependent phosphatidate cytidylyltransferase catalyzes the conversion of PA into CDP-diacylglycerol. Fifth, CDP-diacylglycerol--glycerol-3-phosphate 3-phosphatidyltransferase synthesizes phosphatidylglycerophosphate (PGP). Sixth, phosphatidylglycerophosphatase and protein-tyrosine phosphatase dephosphorylates PGP to form phosphatidylglycerol (PG). Last, cardiolipin synthase catalyzes the synthesis of cardiolipin by transferring a phosphatidyl group from a second CDP-diacylglycerol to PG. It requires a divalent metal cation cofactor.

## References
PMID 3027100, PMID 3755721, PMID 3015943, PMID 1721057, PMID 16682971, PMID 16141072